Methionine and cysteine metabolism in Escherichia coli P0299438 10
Subsystem of AGORA2 Escherichia coli P0299438 10, a genome-scale metabolic model of Escherichia coli P0299438 10, version 2.01. It holds 20 reactions and 23 genes.

1. Methyltransferase (5MTHCYST), EC 2.1.1.-
   5 Methyltetrahydropteroyltri L glutamate + S-Adenosyl-L-homocysteine + H+ ⇌ S-Adenosyl-L-methionine + Tetrahydropteroyltri L glutamate  (cytosol)
   Genes: ECP029943810_RS21125
   MetaNetX MNXR29256

2. S-adenosylhomocysteine nucleosidase reversible (AHCYSNS_r), EC 3.2.2.9
   S-Adenosyl-L-homocysteine + H2O ⇌ Adenine + S-Ribosyl-L-homocysteine  (cytosol)
   Genes: ECP029943810_RS00715 and ECP029943810_RS00715
   MetaNetX MNXR579

3. S-ribosylhomocysteine cleavage enzyme (RHCCE), EC 4.4.1.21
   S-Ribosyl-L-homocysteine → 4,5-dihydroxy-2,3-pentanedione + L-homocysteine  (cytosol)
   Genes: ECP029943810_RS14855
   MetaNetX MNXR4623

4. Cystathionine Beta-Synthase (CYSTS), EC 4.2.1.22
   L-homocysteine + L-serine → L-cystathionine + H2O  (cytosol)
   Genes: 1116045.3.2682_5.peg or 1116045.3.2690_5.peg
   Rhea 10115; KEGG R01290; MetaNetX MNXR97019

5. cystathionine b-lyase (CYSTL), EC 4.4.1.8
   L-cystathionine + H2O → L-homocysteine + Ammonium + Pyruvate  (cytosol)
   Genes: 1116045.3.3327_18.peg
   MetaNetX MNXR93712

6. Methionine Synthase (METS), EC 2.1.1.13
   5-Methyltetrahydrofolate + L-homocysteine → H+ + L-methionine + 5,6,7,8-Tetrahydrofolate  (cytosol)
   Genes: 1116045.3.4408.peg
   Rhea 11175; KEGG R00946; MetaNetX MNXR101481

7. Methionine Adenosyltransferase (METAT), EC 2.5.1.6
   ATP + H2O + L-methionine → S-Adenosyl-L-methionine + phosphate + Diphosphate  (cytosol)
   Genes: ECP029943810_RS16245
   Rhea 21083; KEGG R00177; MetaNetX MNXR101407

8. L-methionine-S-oxide reductase, reversible (METSOXR1r), EC 1.8.4.13, 1.8.4.14
   L-Methionine Sulfoxide + Reduced thioredoxin ⇌ H2O + L-methionine + Oxidized thioredoxin  (cytosol)
   Genes: ECP029943810_RS23395
   MetaNetX MNXR83306

9. cysteine synthase (Thiosulfate) (CYSS3r), EC 2.5.1.47
   O-Acetyl-L-serine + Reduced thioredoxin + thiosulfate(2-) ⇌ Acetate + L-cysteine + H+ + Sulfite + Oxidized thioredoxin  (cytosol)
   Genes: ECP029943810_RS13500
   MetaNetX MNXR82091

10. Cysteine Desulfhydrase (CYSDS), EC 4.4.1.1
   L-cysteine + H2O → Hydrogen sulfide + Ammonium + Pyruvate  (cytosol)
   Genes: ECP029943810_RS16655
   MetaNetX MNXR82085

11. cysteine synthase (CYSS), EC 2.5.1.47
   O-Acetyl-L-serine + Hydrogen sulfide → Acetate + L-cysteine + H+  (cytosol)
   Genes: 1116045.3.2682_5.peg or 1116045.3.2690_5.peg
   MetaNetX MNXR30965

12. O-Acetyl-L-homoserine succinate-lyase (adding cysteine) (METB1), EC 2.5.1.48
   O-Acetyl-L-homoserine + L-cysteine → Acetate + L-cystathionine + H+  (cytosol)
   Genes: 1116045.3.4332.peg
   MetaNetX MNXR79604

13. O-succinylhomoserine lyase reversible (SHSL1r), EC 4.2.99.9
   L-cysteine + O-Succinyl-L-homoserine ⇌ L-cystathionine + H+ + Succinate  (cytosol)
   Genes: ECP029943810_RS21755
   MetaNetX MNXR15065

14. O-succinylhomoserine lyase (elimination), reversible (SHSL4r), EC 4.2.99.9
   H2O + O-Succinyl-L-homoserine ⇌ 2-Oxobutanoate + H+ + Ammonium + Succinate  (cytosol)
   Genes: ECP029943810_RS21755
   MetaNetX MNXR84197

15. 5 methyltetrahydropteroyltriglutamate homocysteine S methyltransferase (MTHPTGHM), EC 2.1.1.14
   5 Methyltetrahydropteroyltri L glutamate + L-homocysteine → L-methionine + Tetrahydropteroyltri L glutamate  (cytosol)
   Genes: 1116045.3.4203_18.peg
   MetaNetX MNXR7613

16. homoserine O-succinyltransferase (HSST), EC 2.3.1.46
   L-homoserine + Succinyl-CoA → CoA + O-Succinyl-L-homoserine  (cytosol)
   Genes: 1116045.3.4401.peg
   MetaNetX MNXR3051

17. RE3009C
   Phosphoadenosine phosphosulfate + Reduced thioredoxin → 2 H+ + adenosine 3,5-bismonophosphate(4-) + Sulfite + Oxidized thioredoxin  (cytosol)
   Genes: ECP029943810_RS15295 and unknown gene
   MetaNetX MNXR83571

18. Serine acetyltransferase (EC 2.3.1.30) (SERATi)
   Acetyl-CoA + L-serine → O-Acetyl-L-serine + CoA  (cytosol)
   Genes: 1116045.3.372_4.peg or 1116045.3.373_4.peg or 1116045.3.3963_1.peg
   MetaNetX MNXR4808

19. 2-keto-4-methylthiobutyrate transamination (UNK3), EC 2.6.1.5, 2.6.1.57
   2-keto-4-methylthiobutyrate + L-glutamate → 2-Oxoglutarate + L-methionine  (cytosol)
   Genes: ECP029943810_RS03045
   KEGG R07396; MetaNetX MNXR95923

20. L-Serine Ammonia-Lyase Ec:4.3.1.17 (r0060)
   L-serine → Ammonium + Pyruvate  (cytosol)
   Genes: (ECP029943810_RS17180 or ECP029943810_RS15475 or ECP029943810_RS10120) and (ECP029943810_RS15475 or ECP029943810_RS17180 or ECP029943810_RS10120)
   MetaNetX MNXR84190